Cardiolipin Biosynthesis CL(i-12:0/i-19:0/i-19:0/a-25:0)[rac] (SMP0471124)

Organism: Homo sapiens
Category: Metabolite Pathway / Metabolic

Summary:
Cardiolipin (CL) is an important component of the inner mitochondrial membrane where it constitutes about 20% of the total lipid composition. It is essential for the optimal function of numerous enzymes that are involved in mitochondrial energy metabolism (Wikipedia). Cardiolipin biosynthesis occurs mainly in the mitochondria, but there also exists an alternative synthesis route for CDP-diacylglycerol that takes place in the endoplasmic reticulum. This second route may supplement this pathway. All membrane-localized enzymes are coloured dark green in the image. First, dihydroxyacetone phosphate (or glycerone phosphate) from glycolysis is used by the cytosolic enzyme glycerol-3-phosphate dehydrogenase [NAD(+)] to synthesize sn-glycerol 3-phosphate. Second, the mitochondrial outer membrane enzyme glycerol-3-phosphate acyltransferase esterifies an acyl-group to the sn-1 position of sn-glycerol 3-phosphate to form 1-acyl-sn-glycerol 3-phosphate (lysophosphatidic acid or LPA). Third, the enzyme 1-acyl-sn-glycerol-3-phosphate acyltransferase converts LPA into phosphatidic acid (PA or 1,2-diacyl-sn-glycerol 3-phosphate) by esterifying an acyl-group to the sn-2 position of the glycerol backbone. PA is then transferred to the inner mitochondrial membrane to continue cardiolipin synthesis. Fourth, magnesium-dependent phosphatidate cytidylyltransferase catalyzes the conversion of PA into CDP-diacylglycerol. Fifth, CDP-diacylglycerol--glycerol-3-phosphate 3-phosphatidyltransferase synthesizes phosphatidylglycerophosphate (PGP). Sixth, phosphatidylglycerophosphatase and protein-tyrosine phosphatase dephosphorylates PGP to form phosphatidylglycerol (PG). Last, cardiolipin synthase catalyzes the synthesis of cardiolipin by transferring a phosphatidyl group from a second CDP-diacylglycerol to PG. It requires a divalent metal cation cofactor.

References:
PMID 16678169, PMID 21173190, PMID 18238778, PMID 24549054, PMID 7772607, PMID 14702039, PMID 17974005